AGORA2 Staphylococcus aureus subsp aureus C101: Biotin metabolism
Organism: Staphylococcus aureus subsp aureus C101
4 reactions and 5 genes.

1. 8-amino-7-oxononanoate synthase, EC 2.3.1.47
   L-alanine + H+ + Pimeloyl-CoA <=> 8-Amino-7-oxononanoate + CO2 + CoA  (cytosol)
   MetaNetX MNXR733

2. adenosylmethionine-8-amino-7-oxononanoate transaminase, EC 2.6.1.62
   8-Amino-7-oxononanoate + S-Adenosyl-L-methionine <=> S-Adenosyl-4-methylthio-2-oxobutanoate + 7,8-Diaminononanoate  (cytosol)
   Genes: 585149.6.2609.peg
   MetaNetX MNXR700

3. biotin-carboxyl-carrier-protein:carbon-dioxide ligase (ADP-forming)
   Holocarboxylase (biotin covalent bound to Lys residue of apoC) + ATP + Bicarbonate => ADP + Carboxybiotin-carboxyl-carrier protein + H+ + phosphate  (cytosol)
   Genes: SARG_RS12620 and SARG_RS11950 and unknown gene and SARG_RS12625

4. Biotin synthase, EC 2.8.1.6
   S-Adenosyl-L-methionine + Dethiobiotin + Sulfur => Biotin + 5-Deoxyadenosine + H+ + L-methionine  (cytosol)
   Genes: 585149.6.2608.peg
   MetaNetX MNXR81823

Genes: 585149.6.2609.peg, SARG_RS12620, SARG_RS11950, SARG_RS12625, 585149.6.2608.peg